Phosphatidylcholine Biosynthesis PC(12:0/18:1(11Z)) (SMP0002556, PW002826)

Organism: Saccharomyces cerevisiae
Category: Metabolite Pathway / Metabolic

Summary
Phosphatidyl ethanolamine reacts with S-adenosylmethionine through a phosphatdylethanolamine N-methyltransferase resulting in the release of hydrogen ion and S-adenosylhomocysteine an a PE-NMe. The PE-NMe reacts with S'-adenosylmethionine through a phosphotidyl-N-methylethanolamine N-methyltransferase resulting in the release of hydrogen ion, s-adenosylhomocysteine and PE-NMe2. The PE-NMe2 reacts with s-adenosylmethionine through a phosphotidyl-N-methylethanolamine N-methyltransferase resuilting in the release of hydrogen ion, s-adenosylhomocysteine and PC

Proteins
Phosphatidyl-N-methylethanolamine N-methyltransferase (OPI3, P05375); Phosphatidylethanolamine N-methyltransferase (CHO2, P05374)

Metabolites
Hydrogen Ion; PC(12:0/18:1(11Z)); PE(12:0/18:1(11Z)); PE-NMe(12:0/18:1(11Z)); PE-NMe2(12:0/18:1(11Z)); S-Adenosylhomocysteine; S-Adenosylmethionine

Reactions
1. PE(12:0/18:1(11Z)) + S-Adenosylmethionine => S-Adenosylhomocysteine + Hydrogen Ion + PE-NMe(12:0/18:1(11Z)); enzyme: Phosphatidylethanolamine N-methyltransferase (CHO2); EC 2.1.1.17
2. S-Adenosylmethionine + PE-NMe(12:0/18:1(11Z)) => S-Adenosylhomocysteine + Hydrogen Ion + PE-NMe2(12:0/18:1(11Z)); enzyme: Phosphatidyl-N-methylethanolamine N-methyltransferase (OPI3); EC 2.1.1.17,2.1.1.71
3. PE-NMe2(12:0/18:1(11Z)) + S-Adenosylmethionine => S-Adenosylhomocysteine + Hydrogen Ion + PC(12:0/18:1(11Z)); enzyme: Phosphatidyl-N-methylethanolamine N-methyltransferase (OPI3)

References
PMID 20656373, PMID 11115895, PMID 16246068, PMID 8585325, PMID 2445736, PMID 9169869, PMID 8840504, PMID 8641269